AGORA2 Escherichia coli KTE11: Lysine metabolism
Organism: Escherichia coli KTE11
10 reactions and 13 genes.

- L-Aspartate 4-semialdehyde + Pyruvate ⇌ 4-hydroxy-tetrahydrodipicolinate + H2O + H+ in the cytosol. 4-hydroxy-tetrahydrodipicolinate synthase, encoded by 1169331.3.2179.peg or 1169331.3.3109.peg or 1169331.3.3557.peg.
- 4-hydroxy-tetrahydrodipicolinate + H+ + NADH ⇌ H2O + NAD+ + 2,3,4,5-Tetrahydrodipicolinate in the cytosol. 4-hydroxy-tetrahydrodipicolinate reductase, encoded by 1169331.3.4083.peg.
- H2O + Succinyl-CoA + 2,3,4,5-Tetrahydrodipicolinate → CoA + N-Succinyl-2-L-amino-6-oxoheptanedioate in the cytosol. tetrahydrodipicolinate succinylase (EC 2.3.1.117), encoded by 1169331.3.4216.peg.
- 2-Oxoglutarate + N-Succinyl-LL-2,6-diaminoheptanedioate ⇌ L-glutamate + N-Succinyl-2-L-amino-6-oxoheptanedioate in the cytosol. succinyldiaminopimelate transaminase (EC 2.6.1.17), encoded by 1169331.3.2998_8.peg.
- H2O + N6-Acetyl-LL-2,6-diaminoheptanedioate ⇌ LL-2,6-Diaminoheptanedioate + Acetate in the cytosol. N-acetyl-L,L-diaminopimelate deacetylase (EC 3.5.1.47), encoded by 1169331.3.3343_17.peg.
- LL-2,6-Diaminoheptanedioate ⇌ meso-2,6-Diaminoheptanedioate in the cytosol. diaminopimelate epimerase (EC 5.1.1.7), encoded by WCO_RS04470.
- meso-2,6-Diaminoheptanedioate + H+ → CO2 + L-lysine in the cytosol. diaminopimelate decarboxylase (EC 4.1.1.20), encoded by 1169331.3.1892_21.peg or 1169331.3.3328_22.peg.
- L-lysine ⇌ (3S)-3,6-Diaminohexanoate in the cytosol. Lysine 2,3-aminomutase (EC 5.4.3.2), encoded by WCO_RS02060.
- H+ + L-lysine → 1,5-Diaminopentane + CO2 in the cytosol. lysine decarboxylase (EC 4.1.1.18), encoded by WCO_RS02135.
- H2O + N-Succinyl-LL-2,6-diaminoheptanedioate → LL-2,6-Diaminoheptanedioate + Succinate in the cytosol. succinyl-diaminopimelate desuccinylase (EC 3.5.1.18), encoded by 1169331.3.2172.peg.

Genes: 1169331.3.4083.peg, 1169331.3.2179.peg, 1169331.3.3109.peg, 1169331.3.3557.peg, 1169331.3.3343_17.peg, 1169331.3.1892_21.peg, 1169331.3.3328_22.peg, WCO_RS04470, WCO_RS02060, WCO_RS02135, 1169331.3.2172.peg, 1169331.3.2998_8.peg, 1169331.3.4216.peg